Path2Models BMID000000141565: Biosynthesis of vancomycin group antibiotics
Organism: Treponema succinifaciens (strain ATCC 33096 / DSM 2489 / 6091)
1 reaction and 2 genes.
The model assigns no subsystems; reactions are grouped by the KEGG pathway of their KEGG reaction, so a group may be only a fragment of its pathway. Arrows are two-way because the pipeline did not curate directions.

1. dTDPglucose 4,6-hydro-lyase (MNXR5009_i), EC 4.2.1.46
   H2O + dTDP-4-dehydro-6-deoxy-alpha-D-glucose ⇌ dTDP-alpha-D-glucose  (intracellular)
   Genes: rfbB or MetaCyc_GHSS_1602_MONOMER